One subsystem of L_lactis_3A (DriesClose/Validation-PaRMMoSaHN), a genome-scale metabolic model of an organism or community that the file does not name: 3 reactions and 1 gene.

1. ATP:choline phosphotransferase, EC 2.7.1.32
   ATP + Choline => H+ + ADP + Phosphocholine  (cytosol)
   Genes: EABAIN_04065

2. CTP:choline-phosphate cytidylyltransferase, EC 2.7.7.15
   CTP + Phosphocholine <=> PPi + CDPcholine  (cytosol)

3. CTP:choline-phosphate cytidylyltransferase, EC 2.7.7.15
   CTP + 2-Trimethylaminoethylphosphonate <=> PPi + CMP-2-trimethylaminoethylphosphonate  (cytosol)

Subsystem: cell-surface glycoconjugate-linked phosphocholine biosynthesis